Tyrosine metabolism in Bacillus atrophaeus BACI051 N
Subsystem of AGORA2 Bacillus atrophaeus BACI051 N, a genome-scale metabolic model of Bacillus atrophaeus BACI051 N, version 2.01. It holds 7 reactions and 27 genes.

1. 3, 4-Dihydroxyphenylethyleneglycol:NAD+ Oxidoreductase (34DHOXPEGOX), EC 1.1.1.1
   3,4-Dihydroxymandelaldehyde + H+ + NADH <=> 3,4-Dihydroxyphenylethyleneglycol + NAD+  (cytosol)
   Genes: WP_003326009.1 or BAC51N_RS13550 or WP_003327856.1 or WP_003327930.1 or WP_003327219.1

2. 3-Maleylpyruvate cis-trans-isomerase (MPTI)
   Maleylpyruvate <=> 3-Fumarylpyruvate  (cytosol)
   Genes: WP_034718191.1

3. prephenate dehydrogenase (PPND), EC 1.3.1.12
   NAD+ + Prephenate => 3-(4-hydroxyphenyl)pyruvate + CO2 + NADH  (cytosol)
   Genes: 876283.3.3965_15.peg

4. 4-Hydroxyphenylpyruvate:oxygen oxidoreductase (decarboxylating) (34HPPORdc)
   2 3-(4-hydroxyphenyl)pyruvate + O2 => 2 4-hydroxyphenylacetate + 2 CO2  (cytosol)
   Genes: AAHT65_RS09370 [WP_004430420.1]

5. Tyrosine Transaminase (TYRTA), EC 2.6.1.1, 2.6.1.5, 2.6.1.57, 2.6.1.9
   2-Oxoglutarate + L-tyrosine <=> 3-(4-hydroxyphenyl)pyruvate + L-glutamate  (cytosol)
   Genes: 876283.3.178_21.peg or 876283.3.2397_21.peg or 876283.3.2551_21.peg or 876283.3.3048_21.peg or 876283.3.3130_21.peg or 876283.3.3964_17_20.peg or 876283.3.3964_17_20.peg or 876283.3.3991_21.peg or 876283.3.587_21.peg or 876283.3.588_21.peg

6. PrephenateNADP+ oxidoreductase(decarboxylating) (PPND2), EC 1.3.1.13
   NADP+ + Prephenate => 3-(4-hydroxyphenyl)pyruvate + CO2 + NADPH  (cytosol)
   Genes: WP_004429778.1 or BAC51N_RS18950

7. ATP:[protein]-L-tyrosine O-phosphotransferase (receptor-type) (PTPT)
   ATP + H+ + Protein tyrosine <=> Protein Tyrosine Phosphate + ADP  (cytosol)
   Genes: WP_003328114.1 or WP_003327342.1 or WP_003328616.1 or degS [WP_003326714.1] or WP_003328523.1 or WP_049774970.1 or WP_003328524.1 or WP_003324975.1

Genes: WP_003326009.1, BAC51N_RS13550, WP_003327856.1, WP_003327930.1, WP_003327219.1, AAHT65_RS09370, WP_034718191.1, 876283.3.3965_15.peg, WP_004429778.1, BAC51N_RS18950, WP_003328114.1, WP_003327342.1, WP_003328616.1, degS, WP_003328523.1, WP_049774970.1, WP_003328524.1, WP_003324975.1, 876283.3.178_21.peg, 876283.3.2397_21.peg, 876283.3.2551_21.peg, 876283.3.3048_21.peg, 876283.3.3130_21.peg, 876283.3.3964_17_20.peg, 876283.3.3991_21.peg, 876283.3.587_21.peg, 876283.3.588_21.peg